KBase model GCF_001021025.1, a genome-scale metabolic model of Corynebacterium epidermidicanis: subsystems with one or two reactions
The model file names no subsystems; reactions are grouped by the subsystem or pathway that their identifiers have in BiGG, VMH, KEGG or MetaCyc, so a group may be only a fragment of its pathway.

Benzoate degradation
1. (S)-3-Hydroxybutanoyl-CoA:NADP+ oxidoreductase, EC 1.1.1.157
   NADP + (S)-3-Hydroxybutyryl-CoA ⇌ NADPH + H+ + Acetoacetyl-CoA  (cytosol)
   Genes: CEPID_RS11860
2. 4-Carboxymethylbut-3-en-4-olide enol-lactonohydrolase, EC 3.1.1.24
   H2O + 3-oxoadipate-enol-lactone → H+ + 3-Oxoadipate  (cytosol)
   Genes: CEPID_RS09420

Cysteine Metabolism
1. Sulfate adenyltransferase
   H2O + ATP + GTP + Sulfate ⇌ Phosphate + PPi + GDP + H+ + APS  (cytosol)
   Genes: CEPID_RS09255 and CEPID_RS09250
2. O3-acetyl-L-serine:thiosulfate 2-amino-2-carboxyethyltransferase (reducing, L-cysteine-forming), EC 2.5.1.47, 2.5.1.49
   H2S2O3 + O-Acetyl-L-serine + trdrd → Acetate + H+ + Sulfite + L-Cysteine + trdox  (cytosol)
   Genes: CEPID_RS09965 and CEPID_RS00035

S-adenosyl-L-methionine cycle I
1. S-ribosylhomocysteine lyase, EC 4.4.1.21
   S-Ribosylhomocysteine → Homocysteine + 4-5-dihydroxy-2-3-pentanedione  (cytosol)
   Genes: CEPID_RS11995

(aminomethyl)phosphonate degradation
1. diphosphate phosphohydrolase, EC 3.6.1.1
   H2O + PPi → 2 Phosphate + H+  (cytosol)
   Genes: CEPID_RS10495

Taurine and hypotaurine metabolism
1. ATP:acetate phosphotransferase, EC 2.7.2.1, 2.7.2.15
   ATP + Acetate ⇌ ADP + Acetylphosphate  (cytosol)
   Genes: CEPID_RS01625
2. acetyl-CoA:phosphate acetyltransferase, EC 2.3.1.8
   Phosphate + Acetyl-CoA ⇌ CoA + Acetylphosphate  (cytosol)
   Genes: CEPID_RS01620

Transport, Vacuolar
1. H2Ot5
   H2O [cytosol] → H2O [extracellular space]
2. GLUt2
   L-Glutamate [extracellular space] + H+ [extracellular space] ⇌ L-Glutamate [cytosol] + H+ [cytosol]
   Genes: CEPID_RS12140 and CEPID_RS08525

Purine and Pyrimidine Biosynthesis
1. dihydroorotic acid (menaquinone-8), EC 1.3.3.1
   S-Dihydroorotate + Menaquinone 8 → Orotate + Menaquinol 8  (cytosol)
   Genes: CEPID_RS06260

Vitamin B12 metabolism
1. Precorrin 3A + Oxygen <=> Precorrin 3B
   0.5 O2 + H+ + Precorrin 3A ⇌ Precorrin 3B  (cytosol)
   Genes: CEPID_RS06070

Butirosin and neomycin biosynthesis
1. FMNH2:NAD+ oxidoreductase, EC 1.5.1.-, 1.5.1.29, 1.5.1.39
   NADH + FMN + 2 H+ → NAD + FMNH2  (cytosol)
   Genes: CEPID_RS06770

Teichoic acid biosynthesis
1. trans-hexaprenyltranstransferase, EC 2.5.1.-, 2.5.1.30
   Isopentenyldiphosphate + all-trans-Hexaprenyl diphosphate → PPi + H+ + all-trans-Heptaprenyl diphosphate  (cytosol)
   Genes: CEPID_RS01720

Carbon fixation in photosynthetic organisms
1. Sedoheptulose 1,7-bisphosphate D-glyceraldehyde-3-phosphate-lyase, EC 4.1.2.-, 4.1.2.13
   Sedoheptulose 1,7-bisphosphate ⇌ Glycerone-phosphate + D-Erythrose4-phosphate  (cytosol)
   Genes: CEPID_RS01515
2. D-Fructose 6-phosphate:D-glyceraldehyde-3-phosphate glycolaldehyde transferase, EC 2.2.1.1
   D-fructose-6-phosphate + Glyceraldehyde3-phosphate ⇌ D-Xylulose5-phosphate + D-Erythrose4-phosphate  (cytosol)
   Genes: CEPID_RS06475 or CEPID_RS06005 or CEPID_RS06010

Peptidoglycan Metabolism
1. Undecaprenyl-diphospho-N-acetylmuramoyl-(N-acetylglucosamine)-, EC 6.3.1.2
   ATP + NH3 + Undecaprenyl-diphospho-N-acetylmuramoyl-(N-acetylglucosamine)-L-alanyl-D-glutamyl-L-lysyl-D-alanyl-D-alanine → ADP + Phosphate + H+ + Undecaprenyl-diphospho-N-acetylmuramoyl-(N-acetylglucosamine)-L-alanyl-D-glutaminyl-L-lysyl-D-alanyl-D-alanine  (cytosol)
   Genes: CEPID_RS08405 and CEPID_RS08320

Aminobenzoate degradation
1. Acylamide aminohydrolase, EC 3.5.1.4
   H2O + Benzamide → NH3 + Benzoate  (cytosol)
   Genes: CEPID_RS01460
2. 4-Nitrophenyl phosphate phosphohydrolase, EC 3.1.3.1, 3.1.3.2, 3.1.3.41
   H2O + 4-Nitrophenyl phosphate → Phosphate + PNP  (cytosol)
   Genes: CEPID_RS07950

Sulfur metabolism
1. AMP,sulfite:thioredoxin-disulfide oxidoreductase(adenosine-5'-phosphosulfate-forming), EC 1.8.4.10
   APS + trdrd → AMP + H+ + Sulfite + trdox  (cytosol)
   Genes: CEPID_RS09245
2. adenosine 3',5'-bisphosphate,sulfite:oxidized-thioredoxin oxidoreductase (3'-phosphoadenosine-5'-phosphosulfate -forming), EC 1.8.4.8
   3-phosphoadenylylsulfate + trdrd → Adenosine 3-5-bisphosphate + H+ + Sulfite + trdox  (cytosol)
   Genes: CEPID_RS09245

Pentose and glucuronate interconversions
1. UTP:alpha-D-glucose-1-phosphate uridylyltransferase, EC 2.7.7.9
   UTP + Glucose-1-phosphate ⇌ PPi + UDP-glucose  (cytosol)
   Genes: CEPID_RS03895
2. L-Arabitol:NADP+ 1-oxidoreductase, EC 1.1.1.21
   NADP + L-Lyxitol ⇌ NADPH + H+ + L-Arabinose  (cytosol)
   Genes: CEPID_RS03570

1,3-propanediol biosynthesis (engineered)
1. D-glucose transport in via proton symport
   D-Glucose [extracellular space] + H+ [extracellular space] ⇌ D-Glucose [cytosol] + H+ [cytosol]
   Genes: CEPID_RS02390

superoxide radicals degradation
1. Superoxide:superoxide oxidoreductase, EC 1.15.1.1
   2 H+ + 2 O2- → O2 + H2O2  (cytosol)
   Genes: CEPID_RS00835

superpathway of chorismate metabolism
1. GTP 7,8-8,9-dihydrolase, EC 3.5.4.16
   H2O + GTP → Formate + H+ + 7,8-Dihydroneopterin 3'-triphosphate  (cytosol)
   Genes: CEPID_RS10470
2. 1,4-dihydroxy-2-naphthoate octaprenyltransferase, EC 2.5.1.74
   1-4-Dihydroxy-2-naphthoate + Farnesylfarnesylgeraniol → CO2 + PPi + 2-Demethylmenaquinol 8  (cytosol)

TCA cycle VII (acetate-producers)
1. FAD-dependent malate dehydrogenase, EC 1.1.5.4, 1.1.99.16
   L-Malate + Ubiquinone-8 → Oxaloacetate + Ubiquinol-8  (cytosol)
   Genes: CEPID_RS07435

Lysine degradation
1. 6-Amino-2-oxohexanoate cyclation
   2-Oxo-6-aminocaproate → H2O + H+ + delta1-Piperideine-2-carboxylate  (cytosol)

Nitrogen metabolism
1. carbonate hydro-lyase (carbon-dioxide-forming), EC 4.2.1.1
   H+ + H2CO3 ⇌ H2O + CO2  (cytosol)
   Genes: CEPID_RS10375

Alanine and Aspartate Metabolism
1. D-Amino acid dehydrogenase, EC 1.4.99.1
   H2O + FAD + H+ + D-Alanine ⇌ NH3 + Pyruvate + FADH2  (cytosol)
   Genes: CEPID_RS05310

Glutathione metabolism
1. L-cysteinylglycine dipeptidase, EC 3.4.11.1, 3.4.11.2, 3.4.11.23
   H2O + Cys-Gly ⇌ Glycine + L-Cysteine  (cytosol)
   Genes: (CEPID_RS02050 and CEPID_RS07460) or CEPID_RS08250 or CEPID_RS06680 or CEPID_RS09485
2. glutathione gamma-glutamylaminopeptidase, EC 2.3.2.2, 3.4.19.13
   L-Glutamate + Cys-Gly → H2O + GSH  (cytosol)

heterolactic fermentation
1. rxn11040, EC 1.1.1.343, 1.1.1.44
   NAD + 6-Phospho-D-gluconate ⇌ NADH + CO2 + D-Ribulose5-phosphate  (cytosol)
   Genes: CEPID_RS05950

ATP biosynthesis
1. F(1)-ATPase, EC 3.6.3.14, 7.1.2.2
   ADP [cytosol] + Phosphate [cytosol] + 4 H+ [extracellular space] ⇌ H2O [cytosol] + ATP [cytosol] + 3 H+ [cytosol]
   Genes: CEPID_RS04905 and CEPID_RS04920 and CEPID_RS04925 and CEPID_RS04910 and CEPID_RS04915

adenosylcobalamin biosynthesis II (aerobic)
1. S-adenosyl-L-methionine:uroporphyrinogen-III C-methyltransferase, EC 2.1.1.107
   S-Adenosyl-L-methionine + UroporphyrinogenIII ⇌ S-Adenosyl-homocysteine + H+ + Precorrin 1  (cytosol)
   Genes: CEPID_RS10740 and CEPID_RS07400
2. S-adenosyl-L-methionine:precorrin-1 C-methyltransferase, EC 2.1.1.107
   S-Adenosyl-L-methionine + Precorrin 1 ⇌ S-Adenosyl-homocysteine + Precorrin 2  (cytosol)
   Genes: CEPID_RS10740 and CEPID_RS07400

D-Alanine metabolism
1. alanine racemase, EC 5.1.1.1
   L-Alanine ⇌ D-Alanine  (cytosol)
   Genes: CEPID_RS02270
2. D-AlanineD-Alanine ligase (ADP-forming), EC 6.3.2.4
   ATP + 2 D-Alanine → ADP + Phosphate + H+ + Ala-Ala  (cytosol)

Butanoate metabolism
1. Acetoacetate:CoA ligase (AMP-forming), EC 6.2.1.16
   ATP + CoA + Acetoacetate → PPi + AMP + H+ + Acetoacetyl-CoA  (cytosol)
   Genes: CEPID_RS03780 or (CEPID_RS08660 and CEPID_RS09815 and CEPID_RS10815 and CEPID_RS10810 and CEPID_RS03780)

aerobic respiration I (cytochrome c)
1. dihydronicotinamide adenine dinucleotide-coenzyme Q reductase, EC 1.6.5.2, 1.6.5.3, 1.6.5.9
   NADH + H+ + Ubiquinone-8 → NAD + Ubiquinol-8  (cytosol)
   Genes: CEPID_RS05985
2. fumarate reductase complex (i.e. FRD, involved in anaerobic respiration, repressed in aerobic respiration), EC 1.3.5.1, 1.3.99.1
   Succinate + Ubiquinone-8 ⇌ Fumarate + Ubiquinol-8  (cytosol)
   Genes: CEPID_RS10865 or (CEPID_RS10865 and CEPID_RS10860)

Synthesis and degradation of ketone bodies
1. (S)-3-hydroxy-3-methylglutaryl-CoA acetoacetate-lyase (acetyl-CoA-forming), EC 4.1.3.4
   HMG-CoA ⇌ Acetyl-CoA + Acetoacetate  (cytosol)
   Genes: CEPID_RS03745 and CEPID_RS03775
2. succinyl-CoA:acetoacetate CoA-transferase, EC 2.8.3.5
   Succinyl-CoA + Acetoacetate ⇌ Succinate + Acetoacetyl-CoA  (cytosol)
   Genes: CEPID_RS03790 or CEPID_RS03785

ophiobolin F biosynthesis
1. geranylgeranyl-diphosphate:isopentenyl-diphosphate transtransferase, EC 2.5.1.81
   Isopentenyldiphosphate + Geranylgeranyl diphosphate → PPi + H+ + pendp  (cytosol)
   Genes: CEPID_RS01720

enterobacterial common antigen biosynthesis
1. UDP-N-acetyl-D-glucosamine:undecaprenyl-phosphate N-acetyl-D-glucosamine phosphotransferase, EC 2.7.8.33
   UDP-N-acetylglucosamine + Undecaprenylphosphate ⇌ UMP + Undecaprenyl diphospho N-acetyl-glucosamine  (cytosol)
   Genes: CEPID_RS04880

Quinone Biosynthesis
1. PPTT, EC 2.5.1.-, 2.5.1.33
   Isopentenyldiphosphate + pendp → PPi + H+ + all-trans-Hexaprenyl diphosphate  (cytosol)
   Genes: CEPID_RS01720

pyruvate to cytochrome bo oxidase electron transfer
1. pyruvic (cytochrome b1) dehydrogenase, EC 1.2.2.2, 1.2.5.1
   H2O + Pyruvate + Ubiquinone-8 → CO2 + Acetate + Ubiquinol-8  (cytosol)
   Genes: CEPID_RS10245

long-chain fatty acid activation
1. acyl-coenzyme A ligase, EC 6.2.1.3
   ATP + CoA + ocdca → PPi + AMP + H+ + strcoa  (cytosol)
   Genes: CEPID_RS08660 and CEPID_RS09815 and CEPID_RS10815 and CEPID_RS10810 and CEPID_RS03780
2. acyl-coenzyme A ligase, EC 6.2.1.3
   ATP + CoA + Myristic acid → PPi + AMP + H+ + Myristoyl-CoA  (cytosol)
   Genes: CEPID_RS08660 and CEPID_RS09815 and CEPID_RS10815 and CEPID_RS10810 and CEPID_RS03780

Valine, leucine, and isoleucine metabolism
1. 3-Hydroxy-2-methylpropanoate:NAD+ oxidoreductase, EC 1.1.1.31
   NAD + 3-Hydroxyisobutyrate ⇌ NADH + H+ + 3-Oxo-2-methylpropanoate  (cytosol)
   Genes: CEPID_RS01965 or CEPID_RS11055
2. 3-isopropylmalate dehydrogenase
   NAD + 2-Isopropylmalate → NADH + CO2 + 4MOP  (cytosol)

Carbon fixation pathways in prokaryotes
1. Succinate:(acceptor) oxidoreductase, EC 1.3.99.1
   Fumarate + FADH2 → FAD + Succinate + H+  (cytosol)
   Genes: CEPID_RS10865 and CEPID_RS10860

superpathway of cytosolic glycolysis (plants), pyruvate dehydrogenase and TCA cycle
1. 2-Oxoglutarate dehydrogenase complex, EC 1.2.1.M9, 1.2.4.2, 1.8.1.4
   NAD + CoA + 2-Oxoglutarate ⇌ NADH + CO2 + Succinyl-CoA  (cytosol)
   Genes: CEPID_RS04640 or CEPID_RS04640

Channel-type facilitator
1. potassium transport out via proton antiport, EC 2.A.37.-.-
   H+ [extracellular space] + K+ [cytosol] ⇌ H+ [cytosol] + K+ [extracellular space]
   Genes: CEPID_RS10190 or CEPID_RS10185

Styrene degradation
1. AMID5, EC 3.5.1.4
   H2O + Acrylamide → NH3 + Acrylate  (cytosol)
   Genes: CEPID_RS01460

trehalose biosynthesis I
1. UDPglucose:D-glucose-6-phosphate 1-alpha-D-glucosyltransferase, EC 2.4.1.15
   UDP-glucose + D-glucose-6-phosphate ⇌ UDP + Trehalose 6-phosphate  (cytosol)
   Genes: CEPID_RS10270

Nucleotide Metabolism
1. adenylate kinase (Inorganic triphosphate)
   AMP + Triphosphate ⇌ ADP + PPi  (cytosol)
   Genes: CEPID_RS02045

superpathway of histidine, purine, and pyrimidine biosynthesis
1. (S)-dihydroorotate:quinone oxidoreductase, EC 1.3.3.1, 1.3.5.2
   S-Dihydroorotate + Ubiquinone-8 → Orotate + Ubiquinol-8  (cytosol)
   Genes: CEPID_RS06260

Transport, Outer Membrane Porin
1. Potassium uptake, EC 1.A.1.-.-
   K+ [extracellular space] ⇌ K+ [cytosol]
   Genes: CEPID_RS09500

Tryptophan metabolism
1. Indole-3-acetamide amidohydrolase, EC 3.5.1.4
   H2O + Indole-3-acetamide → NH3 + Indoleacetate  (cytosol)
   Genes: CEPID_RS01460

Respiration
1. Ferredoxin:NADP+ oxidoreductase, EC 1.18.1.2
   NADP + H+ + Reducedferredoxin ⇌ NADPH + Oxidizedferredoxin  (cytosol)
   Genes: CEPID_RS09230 and CEPID_RS01615

sedoheptulose bisphosphate bypass
1. ATP:Sedoheptulose 7-phosphate 1-phosphotransferase, EC 2.7.1.11
   ATP + Sedoheptulose7-phosphate ⇌ ADP + H+ + Sedoheptulose 1,7-bisphosphate  (cytosol)
   Genes: CEPID_RS05155

pyruvate fermentation to ethanol II
1. pyruvate carboxy-lyase (acetaldehyde-forming), EC 4.1.1.1
   Pyruvate + H+ ⇌ CO2 + Acetaldehyde  (cytosol)
   Genes: CEPID_RS08890

superpathway of purine nucleotides de novo biosynthesis II
1. glycinamide ribonucleotide transformylase, EC 2.1.2.-
   ATP + Formate + GAR → ADP + Phosphate + H+ + N-Formyl-GAR  (cytosol)
   Genes: CEPID_RS01590

pentose phosphate pathway (oxidative branch) I
1. D-glucose-6-phosphate:NADP+ 1-oxidoreductase, EC 1.1.1.363, 1.1.1.49
   NADP + D-glucose-6-phosphate ⇌ NADPH + H+ + 6-phospho-D-glucono-1-5-lactone  (cytosol)
   Genes: CEPID_RS06485

Fatty acid activation
1. fatty-acid--CoA ligase (octadecenoate)
   ATP + CoA + octadecenoate → PPi + AMP + Octadecenoyl-CoA  (cytosol)
   Genes: CEPID_RS08660 and CEPID_RS09815 and CEPID_RS10815 and CEPID_RS10810 and CEPID_RS03780

Alternate Carbon Metabolism
1. Amylomaltase (maltohexaose), EC 2.4.1.25
   Maltose + Maltohexaose ⇌ D-Glucose + Maltoheptaose  (cytosol)
   Genes: CEPID_RS08665

superpathway of (Kdo)2-lipid A biosynthesis
1. D-arabinose-5-phosphate aldose-ketose-isomerase, EC 5.3.1.13
   D-Ribulose5-phosphate → D-Arabinose5-phosphate  (cytosol)

Lipids
1. b-ketoacyl synthetase (n-C14:0)
   12 NADPH + Acetyl-CoA + 17 H+ + 6 Malonyl-CoA → 5 H2O + 12 NADP + 7 CoA + 6 CO2 + Myristic acid  (cytosol)

Lipid A-core biosynthesis (E. coli K-12)
1. heptosyltransferase I (LPS core synthesis), EC 2.4.-.-
   3 H+ + kdo2-lipid a + ADP-L-glycero-D-manno-heptose → ADP + heptosyl-kdo2-lipidA  (cytosol)
2. heptosyltransferase II (LPS core synthesis), EC 2.-.-.-
   ADP-L-glycero-D-manno-heptose + heptosyl-kdo2-lipidA → ADP + heptosyl-heptosyl-kdo2-lipidA  (cytosol)

Fatty acid synthesis
1. b-ketoacyl synthetase (n-C18:1)
   15 NADPH + Acetyl-CoA + 22 H+ + 8 Malonyl-CoA → 7 H2O + 15 NADP + 9 CoA + 8 CO2 + octadecenoate  (cytosol)
2. Fatty acid biosynthesis (n-C18:0)
   8 H2O + 16 NADP + 7 CO2 + 7 ACP + Octadecanoyl-ACP → 16 NADPH + 15 H+ + Acetoacetyl-ACP + 7 Malonyl-acyl-carrierprotein-  (cytosol)

L-lysine biosynthesis I
1. L-Aspartate-4-semialdehyde hydro-lyase (adding pyruvate and cyclizing), EC 4.2.1.52
   Pyruvate + L-Aspartate4-semialdehyde → 2 H2O + H+ + Dihydrodipicolinate  (cytosol)

Toluene degradation
1. 4-Hydroxybenzaldehyde:NADP+ oxidoreductase, EC 1.2.1.7
   H2O + NADP + p-Hydroxybenzaldehyde → NADPH + 2 H+ + 4-Hydroxybenzoate  (cytosol)